One subsystem of output (mishakula-group/BioEMMA_article), a genome-scale metabolic model of an organism or community that the file does not name: 5 reactions and 4 genes.

reaction | equation | compartment | EC | gene rule | PMID
L-methionine methanethiol-lyase (deaminating;2-oxobutanoate-forming) | H2O + L-Methionine => NH3 + MTTL + 2-Oxobutyrate | cytosol | 4.4.1.11 | BJKHBEAE_03235 | -
Selenomethionine methanethiol-lyase (deaminating) | H2O + Selenomethionine <=> NH3 + 2-Oxobutyrate + Methaneselenol | cytosol | 4.4.1.1, 4.4.1.28 | BJKHBEAE_00370 or BJKHBEAE_01916 or BJKHBEAE_02067 or BJKHBEAE_03235 | -
L-methionine methanethiol-lyase | L-Methionine <=> MTTL + 2-Aminobut-2-enoate | cytosol | 4.4.1.11 | BJKHBEAE_03235 | -
2-Aminobut-2-enoate aminohydrolase (spontaneous) | H2O + 2-Aminobut-2-enoate => NH3 + 2-Oxobutyrate | cytosol | 4.4.1.1, 4.4.1.28 | BJKHBEAE_00370 or BJKHBEAE_01916 or BJKHBEAE_02067 or BJKHBEAE_03235 | -
2-iminopropanoate deaminase | H2O + 2-iminiopropanoate => Pyruvate + NH3 | cytosol | 3.5.99.10 | - | -

Genes: BJKHBEAE_03235, BJKHBEAE_00370, BJKHBEAE_01916, BJKHBEAE_02067

Subsystem: L-methionine degradation II